Cardiolipin Biosynthesis CL(18:1(11Z)/18:1(11Z)/18:1(11Z)/18:1(11Z)) (SMP0028539, PW029416)

Organism: Homo sapiens
Category: Metabolite Pathway / Metabolic

Reactions:
1. NADH + Dihydroxyacetone phosphate + Hydrogen Ion => NAD + Glycerol 3-phosphate; catalysed by Glycerol-3-phosphate dehydrogenase [NAD(+)], cytoplasmic (GPD1)
2. Glycerol 3-phosphate + cis-Vaccenoyl-CoA => Coenzyme A + LPA(18:1(11Z)/0:0); catalysed by Glycerol-3-phosphate acyltransferase 1, mitochondrial (GPAM)
3. LPA(18:1(11Z)/0:0) + cis-Vaccenoyl-CoA => Coenzyme A + PA(18:1(11Z)/18:1(11Z)); catalysed by 1-acyl-sn-glycerol-3-phosphate acyltransferase epsilon (AGPAT5)
4. Cytidine triphosphate + PA(18:1(11Z)/18:1(11Z)) => Pyrophosphate + CDP-DG(18:1(11Z)/18:1(11Z)); catalysed by Phosphatidate cytidylyltransferase 2 (CDS2); EC 2.7.7.41
5. CDP-DG(18:1(11Z)/18:1(11Z)) + Glycerol 3-phosphate => Cytidine monophosphate + PGP(18:1(11Z)/18:1(11Z)); catalysed by CDP-diacylglycerol--glycerol-3-phosphate 3-phosphatidyltransferase, mitochondrial (PGS1); EC 2.7.8.5
6. Water + PGP(18:1(11Z)/18:1(11Z)) => Phosphate + PG(18:1(11Z)/18:1(11Z)); catalysed by Phosphatidylglycerophosphatase and protein-tyrosine phosphatase 1 (PTPMT1)
7. CDP-DG(18:1(11Z)/18:1(11Z)) + PG(18:1(11Z)/18:1(11Z)) => Cytidine monophosphate + CL(18:1(11Z)/18:1(11Z)/18:1(11Z)/18:1(11Z)); catalysed by Cardiolipin synthase (CRLS1)

Linked pathways:
Glycolysis via Dihydroxyacetone phosphate

Proteins:
Phosphatidate cytidylyltransferase 2 (CDS2, O95674); Cardiolipin synthase (CRLS1, Q9UJA2); CDP-diacylglycerol--glycerol-3-phosphate 3-phosphatidyltransferase, mitochondrial (PGS1, Q32NB8); Glycerol-3-phosphate acyltransferase 1, mitochondrial (GPAM, Q9HCL2); Glycerol-3-phosphate dehydrogenase [NAD(+)], cytoplasmic (GPD1, P21695); Phosphatidylglycerophosphatase and protein-tyrosine phosphatase 1 (PTPMT1, Q8WUK0); 1-acyl-sn-glycerol-3-phosphate acyltransferase epsilon (AGPAT5, Q9NUQ2)

Metabolites:
CDP-DG(18:1(11Z)/18:1(11Z)); CL(18:1(11Z)/18:1(11Z)/18:1(11Z)/18:1(11Z)); Coenzyme A; Cytidine monophosphate; Cytidine triphosphate; Dihydroxyacetone phosphate; Glycerol 3-phosphate; Hydrogen Ion; LPA(18:1(11Z)/0:0); NAD; NADH; PA(18:1(11Z)/18:1(11Z)); PG(18:1(11Z)/18:1(11Z)); PGP(18:1(11Z)/18:1(11Z)); Phosphate; Pyrophosphate; Water; cis-Vaccenoyl-CoA

Summary:
Cardiolipin (CL) is an important component of the inner mitochondrial membrane where it constitutes about 20% of the total lipid composition. It is essential for the optimal function of numerous enzymes that are involved in mitochondrial energy metabolism. (Wikipedia) Cardiolipin biosynthesis occurs mainly in the mitochondria, but there also exists an alternative synthesis route for CDP-diacylglycerol that takes place in the endoplasmic reticulum. This second route may supplement this pathway. All membrane-localized enzymes are coloured dark green in the image. First, dihydroxyacetone phosphate (or glycerone phosphate) from glycolysis is used by the cytosolic enzyme glycerol-3-phosphate dehydrogenase [NAD(+)] to synthesize sn-glycerol 3-phosphate. Second, the mitochondrial outer membrane enzyme glycerol-3-phosphate acyltransferase esterifies an acyl-group to the sn-1 position of sn-glycerol 3-phosphate to form 1-acyl-sn-glycerol 3-phosphate (lysophosphatidic acid or LPA). Third, the enzyme 1-acyl-sn-glycerol-3-phosphate acyltransferase converts LPA into phosphatidic acid (PA or 1,2-diacyl-sn-glycerol 3-phosphate) by esterifying an acyl-group to the sn-2 position of the glycerol backbone. PA is then transferred to the inner mitochondrial membrane to continue cardiolipin synthesis. Fourth, magnesium-dependent phosphatidate cytidylyltransferase catalyzes the conversion of PA into CDP-diacylglycerol. Fifth, CDP-diacylglycerol--glycerol-3-phosphate 3-phosphatidyltransferase synthesizes phosphatidylglycerophosphate (PGP). Sixth, phosphatidylglycerophosphatase and protein-tyrosine phosphatase dephosphorylates PGP to form phosphatidylglycerol (PG). Last, cardiolipin synthase catalyzes the synthesis of cardiolipin by transferring a phosphatidyl group from a second CDP-diacylglycerol to PG. It requires a divalent metal cation cofactor.

References:
PMID 16678169, PMID 21173190, PMID 22409430, PMID 18238778, PMID 16460752, PMID 24549054, PMID 7772607, PMID 14702039, PMID 17974005